A KEGG organism pathway
Organism: Solwaraspora sp. WMMA2056
Derived from the reference map by orthology, which does not show that the pathway is active here.
Only part of this genome's gene assignments is listed here.

Reactions:
- L-Glutamate => L-Glutamyl-tRNA(Glu). tRNA(Glu) + L-Glutamate + ATP <=> L-Glutamyl-tRNA(Glu) + Diphosphate + AMP (R05578, EC 6.1.1.17). Catalysed by glutamyl-tRNA synthetase: gltX (O7608_14435).
- Malonyl-[acp] methyl ester => 3-Ketoglutaryl-[acp] methyl ester. Malonyl-[acp] methyl ester + Malonyl-[acyl-carrier protein] <=> 3-Ketoglutaryl-[acp] methyl ester + CO2 + Acyl-carrier protein (R10115, EC 2.3.1.179). Catalysed by 3-oxoacyl-[acyl-carrier-protein] synthase II: fabF (O7608_14395).
- Glutaryl-[acp] methyl ester => 3-Ketopimeloyl-[acp] methyl ester. Glutaryl-[acp] methyl ester + Malonyl-[acyl-carrier protein] <=> 3-Ketopimeloyl-[acp] methyl ester + CO2 + Acyl-carrier protein (R10119, EC 2.3.1.179). Catalysed by 3-oxoacyl-[acyl-carrier-protein] synthase II: fabF.
- 6-(Hydroxymethyl)-7,8-dihydropterin => Dihydropteroate. 6-(Hydroxymethyl)-7,8-dihydropterin + 4-Aminobenzoate <=> Dihydropteroate + H2O (R03066, EC 2.5.1.15). Catalysed by dihydropteroate synthase: folP (O7608_01680).
- 6-Hydroxymethyl-7,8-dihydropterin diphosphate => Dihydropteroate. 6-Hydroxymethyl-7,8-dihydropterin diphosphate + 4-Aminobenzoate <=> Diphosphate + Dihydropteroate (R03067, EC 2.5.1.15). Catalysed by dihydropteroate synthase: folP.
- Orotate + 5-Phospho-alpha-D-ribose 1-diphosphate => Orotidine 5'-phosphate. Orotidine 5'-phosphate + Diphosphate <=> Orotate + 5-Phospho-alpha-D-ribose 1-diphosphate (R01870, EC 2.4.2.10). Catalysed by orotate phosphoribosyltransferase: pyrE (O7608_04065).
- D-Ribose 5-phosphate + D-Glyceraldehyde 3-phosphate + L-Glutamine => Pyridoxal phosphate. D-Ribose 5-phosphate + D-Glyceraldehyde 3-phosphate + L-Glutamine <=> Pyridoxal phosphate + L-Glutamate + 3 H2O + Orthophosphate (R10089, EC 4.3.3.6). Catalysed by pyridoxal 5'-phosphate synthase pdxS subunit: pdxS (O7608_23300).
- Enzyme N6-(dihydrolipoyl)lysine <=> Enzyme N6-(lipoyl)lysine. Enzyme N6-(dihydrolipoyl)lysine + NAD+ <=> Enzyme N6-(lipoyl)lysine + NADH + H+ (R07618, EC 1.8.1.4). Catalysed by dihydrolipoyl dehydrogenase: lpdA (O7608_15075).
- L-Methionine => S-Adenosyl-L-methionine. Orthophosphate + Diphosphate + S-Adenosyl-L-methionine <=> ATP + L-Methionine + H2O (R00177, EC 2.5.1.6). Catalysed by S-adenosylmethionine synthetase: metK (O7608_22805).

This pathway is Biosynthesis of cofactors - Solwaraspora sp. WMMA2056.
KEGG pathway solw01240
Class: Pathway map
